reduced_model_S10 (LewisLabUCSD/iCHO3K): BLOOD GROUP SYNTHESIS
Organism: an organism or community that the file does not name
9 reactions and 12 genes.

1. UDP-GlcNAc:betaGal beta-1,3-N-acetylglucosaminyltransferase 5 (B3GNT51g)
   udp-n-acetyl-d-glucosamine + galactosyl glucosyl ceramide => H+ + udp c9h11n2o12p2 + n-acetyl-beta-d-glucosaminyl-(1->3)-beta-d-galactosyl-(1->4)-beta-d-glucosylceramide  (Golgi apparatus)
   Genes: B3gnt5

2. UDP-GlcNAc:betaGal beta-1,3-N-acetylglucosaminyltransferase 3, Golgi apparatus (B3GNT310g)
   udpgalactose + n-acetyl-beta-d-glucosaminyl-(1->3)-beta-d-galactosyl-(1->4)-beta-d-glucosylceramide => H+ + udp c9h11n2o12p2 + lactoneotetraosylceramide  (Golgi apparatus)
   Genes: B4galt1 or B4galt2 or B4galt3 or B4galt4 or B3gnt3

3. UDP-GlcNAc:betaGal beta-1,3-N-acetylglucosaminyltransferase 1 (B3GNT11g)
   lactoneotetraosylceramide + udp-n-acetyl-d-glucosamine => H+ + udp c9h11n2o12p2 + nlc5cer  (Golgi apparatus)
   Genes: B3gnt2 or B3gnt4 or B3gnt3

4. UDP-GlcNAc:betaGal beta-1,3-N-acetylglucosaminyltransferase 3, Golgi apparatus (B3GNT312g)
   udpgalactose + nlc5cer => H+ + udp c9h11n2o12p2 + nLc6Cer  (Golgi apparatus)
   Genes: B4galt1 or B4galt3 or B4galt4 or B3gnt3

5. UDP-GlcNAc:betaGal beta-1,3-N-acetylglucosaminyltransferase 1 (B3GNT12g)
   udp-n-acetyl-d-glucosamine + nLc6Cer => H+ + udp c9h11n2o12p2 + nlc7cer  (Golgi apparatus)
   Genes: B3gnt2

6. UDP-GlcNAc:betaGal beta-1,3-N-acetylglucosaminyltransferase 3, Golgi apparatus (B3GNT315g)
   udpgalactose + nlc7cer => H+ + udp c9h11n2o12p2 + (Gal)4 (Glc)1 (GlcNAc)3 (Cer)1  (Golgi apparatus)
   Genes: B3galt1 or B3galt2 or B3galt5 or B3gnt3

7. Alpha-(1,3)-fucosyltransferase (FUT99g)
   (Gal)4 (Glc)1 (GlcNAc)3 (Cer)1 + gdp-l-fucose => H+ + gdp c10h12n5o11p2 + (gal)4 (glc)1 (glcnac)3 (lfuc)1 (cer)1  (Golgi apparatus)
   Genes: Fut9

8. Alpha-(1,3)-fucosyltransferase (FUT910g)
   gdp-l-fucose + (gal)4 (glc)1 (glcnac)3 (lfuc)1 (cer)1 => H+ + gdp c10h12n5o11p2 + (gal)4 (glc)1 (glcnac)3 (lfuc)2 (cer)1 (13-14)  (Golgi apparatus)
   Genes: Fut9

9. Alpha-(1,3)-fucosyltransferase (FUT911g)
   gdp-l-fucose + (gal)4 (glc)1 (glcnac)3 (lfuc)2 (cer)1 (13-14) => H+ + gdp c10h12n5o11p2 + (gal)4 (glc)1 (glcnac)3 (lfuc)3 (cer)1 (13 - 14)  (Golgi apparatus)
   Genes: Fut9

Genes: B3gnt2, B3gnt4, B3gnt3, B4galt1, B4galt2, B4galt3, B4galt4, B3galt1, B3galt2, B3galt5, B3gnt5, Fut9